protocatechuate degradation I (meta-cleavage pathway) in an organism or community that the file does not name
Subsystem of ecoli (jotech/gapseq), a genome-scale metabolic model of an organism or community that the file does not name. It holds 5 reactions and 11 genes.

reaction | equation | compartment | EC | gene rule | PMID
rxn00162_c0: oxaloacetate carboxy-lyase (pyruvate-forming) | H+ + Oxaloacetate → CO2 + Pyruvate | cytosol | 1.1.1.40 | NP_415996.2 or NP_416364.1 or NP_416958.1 | -
rxn15044_c0: D-4-Hydroxy-2-oxoglutarate glyoxylate-lyase | (2R)-2-hydroxy-4-oxopentanedioate ⇌ Pyruvate + Glyoxalate | cytosol | 4.1.2.55, 4.1.2.14 | NP_416364.1 | -
rxn00164_c0: 2-Hydroxyethylenedicarboxylate carboxy-lyase (pyruvate-forming) | H+ + enol-Oxaloacetate → CO2 + Pyruvate | cytosol | 4.1.1.112 | NP_416364.1 | -
rxn00736_c0: methyloxaloacetate carboxy-lyase (2-oxobutanoate-forming) | H+ + Methyloxaloacetate → CO2 + 2-Oxobutyrate | cytosol | 4.1.1.112 | NP_416364.1 | -
rxn03055_c0: 5-carboxymethyl-2-hydroxymuconic-semialdehyde:NAD+ oxidoreductase | H2O + NAD + 5-Carboxymethyl-2-hydroxymuconic semialdehyde ⇌ 2 H+ + NADH + 5-Carboxymethyl-2-hydroxymuconate | cytosol | 1.2.1.60 | NP_414846.1 or NP_415816.1 or NP_415903.4 or NP_415933.1 or NP_415961.1 or NP_416042.2 or NP_417147.1 or NP_418045.4 | -